Metabolic pathways - Pseudomonas iranensis (part 7 of 9)
KEGG pathway pie01100
Organism: Pseudomonas iranensis (Prokaryotes > Bacteria > other Gammaproteobacteria > Pseudomonas)
The steps and any description are KEGG's general ones. This genome's genes are matched to them by orthology.
Only part of this genome's gene assignments is listed here.

Further reactions:
* Dimethylallyl diphosphate <=> tRNA containing 6-isopentenyladenosine. Dimethylallyl diphosphate + tRNA adenine <=> Diphosphate + tRNA containing 6-isopentenyladenosine (R01122, EC 2.5.1.75). Catalysed by tRNA dimethylallyltransferase: miaA (HU724_003535).
* 3-Methyl-2-oxobutanoic acid <=> L-Valine. L-Valine + Pyruvate <=> 3-Methyl-2-oxobutanoic acid + L-Alanine (R01215, EC 2.6.1.66). Catalysed by alanine-synthesizing transaminase: HU724_019985.
* 3-Methyl-2-oxobutanoic acid <=> L-Valine. L-Valine + H2O + NAD+ <=> 3-Methyl-2-oxobutanoic acid + Ammonia + NADH + H+ (R01434, EC 1.4.1.9). Catalysed by leucine dehydrogenase: HU724_005460.
* 3-Methyl-2-oxobutanoic acid <=> [Dihydrolipoyllysine-residue (2-methylpropanoyl)transferase] S-(2-methylpropanoyl)dihydrolipoyllysine. 3-Methyl-2-oxobutanoic acid + Enzyme N6-(lipoyl)lysine <=> [Dihydrolipoyllysine-residue (2-methylpropanoyl)transferase] S-(2-methylpropanoyl)dihydrolipoyllysine + CO2 (R01701, EC 1.2.4.4). Catalysed by 2-oxoisovalerate dehydrogenase E1 component subunit alpha: HU724_017555; 2-oxoisovalerate dehydrogenase E1 component subunit beta: HU724_017560.
* 2-Oxobutanoate <=> 2-(alpha-Hydroxypropyl)thiamine diphosphate. 2-Oxobutanoate + Thiamin diphosphate <=> 2-(alpha-Hydroxypropyl)thiamine diphosphate + CO2 (R10996, EC 1.2.4.4). Catalysed by 2-oxoisovalerate dehydrogenase E1 component subunit alpha: HU724_017555; 2-oxoisovalerate dehydrogenase E1 component subunit beta: HU724_017560.
* 2-(alpha-Hydroxypropyl)thiamine diphosphate <=> Enzyme N6-(S-propyldihydrolipoyl)lysine. 2-(alpha-Hydroxypropyl)thiamine diphosphate + Enzyme N6-(lipoyl)lysine <=> Enzyme N6-(S-propyldihydrolipoyl)lysine + Thiamin diphosphate (R10997, EC 1.2.4.4). Catalysed by 2-oxoisovalerate dehydrogenase E1 component subunit alpha: HU724_017555; 2-oxoisovalerate dehydrogenase E1 component subunit beta: HU724_017560.
* (S)-3-Methyl-2-oxopentanoic acid <=> L-Isoleucine. L-Isoleucine + NAD+ + H2O <=> (S)-3-Methyl-2-oxopentanoic acid + Ammonia + NADH + H+ (R02196, EC 1.4.1.9). Catalysed by leucine dehydrogenase: HU724_005460.
* (S)-3-Methyl-2-oxopentanoic acid <=> [Dihydrolipoyllysine-residue (2-methylpropanoyl)transferase] S-(2-methylbutanoyl)dihydrolipoyllysine. (S)-3-Methyl-2-oxopentanoic acid + Enzyme N6-(lipoyl)lysine <=> [Dihydrolipoyllysine-residue (2-methylpropanoyl)transferase] S-(2-methylbutanoyl)dihydrolipoyllysine + CO2 (R04225, EC 1.2.4.4). Catalysed by 2-oxoisovalerate dehydrogenase E1 component subunit alpha: HU724_017555; 2-oxoisovalerate dehydrogenase E1 component subunit beta: HU724_017560.
* (S)-2-Methylbutanoyl-CoA <=> [Dihydrolipoyllysine-residue (2-methylpropanoyl)transferase] S-(2-methylbutanoyl)dihydrolipoyllysine. (S)-2-Methylbutanoyl-CoA + Enzyme N6-(dihydrolipoyl)lysine <=> CoA + [Dihydrolipoyllysine-residue (2-methylpropanoyl)transferase] S-(2-methylbutanoyl)dihydrolipoyllysine (R03174, EC 2.3.1.168). Catalysed by 2-oxoisovalerate dehydrogenase E2 component (dihydrolipoyl transacylase): HU724_017565.
* alpha-D-Glucose <=> D-Fructose (R00878, EC 5.3.1.5). Catalysed by xylose isomerase: xylA (HU724_012075).
* D-Fructose <=> D-Fructose 6-phosphate. ATP + D-Fructose <=> ADP + D-Fructose 6-phosphate (R00760, EC 2.7.1.4). Catalysed by fructokinase: HU724_015710.
* D-Fructose 1-phosphate <=> Glycerone phosphate. D-Fructose 1-phosphate <=> Glycerone phosphate + D-Glyceraldehyde (R02568, EC 4.1.2.13). Catalysed by fructose-bisphosphate aldolase, class II: fba.
* D-Fructose 1-phosphate <=> D-Fructose 1,6-bisphosphate. ATP + D-Fructose 1-phosphate <=> ADP + D-Fructose 1,6-bisphosphate (R13203, EC 2.7.1.56). Catalysed by 1-phosphofructokinase: pfkB (HU724_004880).
* D-Fructose <=> D-Fructose 1-phosphate. Protein N(pi)-phospho-L-histidine + D-Fructose <=> Protein histidine + D-Fructose 1-phosphate (R03232, EC 2.7.1.202). Catalysed by fructose PTS system EIIBC or EIIC component: HU724_004885.
* alpha-D-Glucose <=> beta-D-Glucose (R01602, EC 5.1.3.3). Catalysed by aldose 1-epimerase: HU724_018655.
* beta-D-Glucose <=> beta-D-Glucose 6-phosphate. ATP + beta-D-Glucose <=> ADP + beta-D-Glucose 6-phosphate (R01600, EC 2.7.1.2). Catalysed by glucokinase: HU724_021820.
* CTP <=> CMP. CTP + H2O <=> CMP + Diphosphate (R00515, EC 3.6.1.9). Catalysed by nucleoside triphosphate diphosphatase: mazG.
* CMP <=> Cytosine. CMP + H2O <=> Cytosine + D-Ribose 5-phosphate (R00510, EC 3.2.2.10). Catalysed by pyrimidine/purine-5'-nucleotide nucleosidase: ppnN.
* CMP <=> Cytidine. CMP + H2O <=> Cytidine + Orthophosphate (R00511, EC 3.1.3.5). Catalysed by 5'-nucleotidase: HU724_020095; 5'/3'-nucleotidase: surE.
* Uracil <=> Cytosine. Cytosine + H2O <=> Uracil + Ammonia (R00974, EC 3.5.4.1). Catalysed by cytosine/creatinine deaminase: codA (HU724_018875).
* Cytidine <=> Cytosine. Cytidine + Orthophosphate <=> Cytosine + alpha-D-Ribose 1-phosphate (R02296, EC 2.4.2.2). Catalysed by purine/pyrimidine-nucleoside phosphorylase: HU724_019830.
* CDP <=> CMP. ATP + CMP <=> ADP + CDP (R00512, EC 2.7.4.25). Catalysed by CMP/dCMP kinase: cmk (HU724_020375).
* dCTP <=> dUTP. dCTP + H2O <=> dUTP + Ammonia (R02325, EC 3.5.4.13). Catalysed by dCTP deaminase: dcd (HU724_006810).
* dUDP <=> dUMP. ATP + dUMP <=> ADP + dUDP (R02098, EC 2.7.4.9). Catalysed by dTMP kinase: tmk.
* L-Serine <=> D-Serine (R00589, EC 5.1.1.10). Catalysed by amino-acid racemase: HU724_014305.
* L-Serine <=> Dehydroalanine. L-Serine <=> Dehydroalanine + H2O (R00590, EC 4.3.1.17). Catalysed by L-serine dehydratase: HU724_005480, HU724_021915, HU724_026130.
* L-Serine <=> L-Cysteine. L-Serine + Hydrogen sulfide <=> L-Cysteine + H2O (R00891, EC 4.2.1.22). Catalysed by cystathionine beta-synthase: HU724_016600.
* L-Serine <=> 5,10-Methylenetetrahydromethanopterin. L-Serine + 5,6,7,8-Tetrahydromethanopterin <=> 5,10-Methylenetetrahydromethanopterin + Glycine + H2O (R09099, EC 2.1.2.1). Catalysed by glycine hydroxymethyltransferase: HU724_024360, HU724_026015.
* D-Glycerate <=> 2-Hydroxy-3-oxopropanoate. D-Glycerate + NAD+ <=> 2-Hydroxy-3-oxopropanoate + NADH + H+ (R01745, EC 1.1.1.60). Catalysed by 2-hydroxy-3-oxopropionate reductase: HU724_008660.
* D-Glycerate <=> 2-Hydroxy-3-oxopropanoate. D-Glycerate + NADP+ <=> 2-Hydroxy-3-oxopropanoate + NADPH + H+ (R01747, EC 1.1.1.60). Catalysed by 2-hydroxy-3-oxopropionate reductase: HU724_008660.
* N-Acetyl-D-glucosamine <=> N-Acetyl-alpha-D-glucosamine 1-phosphate. N-Acetyl-D-glucosamine + ATP <=> N-Acetyl-alpha-D-glucosamine 1-phosphate + ADP (R08968, EC 2.7.1.162, 2.7.1.-). Catalysed by N-acetylmuramate 1-kinase: HU724_025640.
* Chitobiose <=> N-Acetyl-D-glucosamine. Chitobiose + H2O <=> 2 N-Acetyl-D-glucosamine (R00022, EC 3.2.1.52). Catalysed by beta-N-acetylhexosaminidase: nagZ (HU724_019470).
* Uroporphyrinogen I <=> Coproporphyrinogen I. Uroporphyrinogen I <=> Coproporphyrinogen I + 4 CO2 (R04972, EC 4.1.1.37). Catalysed by uroporphyrinogen decarboxylase: hemE.
* Protoporphyrin <=> Magnesium protoporphyrin. ATP + Protoporphyrin + Magnesium cation + H2O <=> ADP + Orthophosphate + Magnesium protoporphyrin + 2 H+ (R03877, EC 6.6.1.1). Catalysed by magnesium chelatase subunit I: HU724_012970.
* Heme <=> Heme O. Heme + H2O + trans,trans-Farnesyl diphosphate <=> Heme O + Diphosphate (R07411, EC 2.5.1.141). Catalysed by heme o synthase: cyoE (HU724_001345), cyoE (HU724_013245), cyoE (HU724_023105).
* Heme O <=> Heme A. Heme O + H2O + 2 Acceptor <=> Heme A + 2 Reduced acceptor (R07412, EC 1.17.99.9). Catalysed by heme a synthase: HU724_001350.
* Hydroxyproline <=> L-1-Pyrroline-3-hydroxy-5-carboxylate. Hydroxyproline + NAD+ <=> L-1-Pyrroline-3-hydroxy-5-carboxylate + NADH + H+ (R03291, EC 1.5.1.2). Catalysed by pyrroline-5-carboxylate reductase: HU724_026540.
* Hydroxyproline <=> L-1-Pyrroline-3-hydroxy-5-carboxylate. Hydroxyproline + NADP+ <=> L-1-Pyrroline-3-hydroxy-5-carboxylate + NADPH + H+ (R03293, EC 1.5.1.2). Catalysed by pyrroline-5-carboxylate reductase: HU724_026540.
* alpha-D-Ribose 1-phosphate <=> D-Ribose 5-phosphate (R01057, EC 5.4.2.2). Catalysed by phosphoglucomutase: pgm; phosphomannomutase / phosphoglucomutase: HU724_000135.
* UMP <=> UTP. UTP + H2O <=> UMP + Diphosphate (R00662, EC 3.6.1.9, 3.6.1.-). Catalysed by nucleoside triphosphate diphosphatase: mazG; UTP pyrophosphatase: HU724_026215.
* UMP <=> Uridine. UMP + H2O <=> Uridine + Orthophosphate (R00963, EC 3.1.3.5). Catalysed by 5'-nucleotidase: HU724_020095; 5'/3'-nucleotidase: surE.
* UMP <=> Uracil. UMP + Diphosphate <=> Uracil + 5-Phospho-alpha-D-ribose 1-diphosphate (R00966, EC 2.4.2.9). Catalysed by uracil phosphoribosyltransferase: upp (HU724_023565); pyrimidine operon attenuation protein / uracil phosphoribosyltransferase: pyrR (HU724_026505).
* UMP <=> Uracil. UMP + H2O <=> Uracil + D-Ribose 5-phosphate (R12955, EC 3.2.2.10). Catalysed by pyrimidine/purine-5'-nucleotide nucleosidase: ppnN.
* Riboflavin <=> FMN. FMN + H2O <=> Riboflavin + Orthophosphate (R00548, EC 3.1.3.102). Catalysed by FMN hydrolase / 5-amino-6-(5-phospho-D-ribitylamino)uracil phosphatase: HU724_027395.
* Thiamin diphosphate <=> Thiamin monophosphate. Thiamin diphosphate + H2O <=> Thiamin monophosphate + Orthophosphate (R00615, EC 3.6.1.-). Catalysed by ribosome biogenesis GTPase / thiamine phosphate phosphatase: rsgA.
* Thiamin diphosphate <=> Thiamin triphosphate. Thiamin diphosphate + ADP <=> Thiamin triphosphate + AMP (R11319, EC 2.7.4.3). Catalysed by adenylate kinase: adk.
* Inositol 1-phosphate <=> myo-Inositol. Inositol 1-phosphate + H2O <=> myo-Inositol + Orthophosphate (R01185, EC 3.1.3.25). Catalysed by myo-inositol-1(or 4)-monophosphatase: HU724_023005.
* Menaquinone <=> Menaquinol. Menaquinone + H+ + NADH <=> Menaquinol + NAD+ (R02964, EC 1.6.5.2). Catalysed by NAD(P)H dehydrogenase (quinone): HU724_015110; NAD(P)H dehydrogenase (quinone): wrbA (HU724_021170).
* 4-Hydroxybenzoate <=> 3,4-Dihydroxybenzoate. 4-Hydroxybenzoate + Oxygen + NADPH + H+ <=> 3,4-Dihydroxybenzoate + NADP+ + H2O (R01298, EC 1.14.13.2). Catalysed by p-hydroxybenzoate 3-monooxygenase: pobA (HU724_022335).
* 2-Polyprenyl-6-methoxyphenol <=> 2-Polyprenyl-6-methoxy-1,4-benzoquinone. 2-Polyprenyl-6-methoxyphenol + Oxygen <=> 2-Polyprenyl-6-methoxy-1,4-benzoquinone + H2O (R08773, EC 1.14.13.-). Catalysed by 2-octaprenyl-6-methoxyphenol hydroxylase: ubiH.
* 2-Polyprenyl-6-methoxy-1,4-benzoquinone <=> 2-Polyprenyl-3-methyl-6-methoxy-1,4-benzoquinone. 2-Polyprenyl-6-methoxy-1,4-benzoquinone + S-Adenosyl-L-methionine <=> 2-Polyprenyl-3-methyl-6-methoxy-1,4-benzoquinone + S-Adenosyl-L-homocysteine (R08774). Catalysed by demethylmenaquinone methyltransferase / 2-methoxy-6-polyprenyl-1,4-benzoquinol methylase: ubiE.
* 2-Polyprenyl-3-methyl-6-methoxy-1,4-benzoquinone <=> 2-Polyprenyl-3-methyl-5-hydroxy-6-methoxy-1,4-benzoquinone. 2-Polyprenyl-3-methyl-6-methoxy-1,4-benzoquinone + Reduced acceptor + Oxygen <=> 2-Polyprenyl-3-methyl-5-hydroxy-6-methoxy-1,4-benzoquinone + Acceptor + H2O (R08775, EC 1.14.13.-). Catalysed by 3-demethoxyubiquinol 3-hydroxylase: coq7.
* Links Ubiquinol and Ubiquinone. 2 Ubiquinol + Oxygen + 4 H+ <=> 2 Ubiquinone + 2 H2O + 4 H+ (R11325, EC 7.1.1.7). Catalysed by cytochrome bd ubiquinol oxidase subunit I: HU724_012605, HU724_024455; cytochrome bd ubiquinol oxidase subunit II: cydB (HU724_012610), cydB (HU724_024450).
* Links Ubiquinol and Ubiquinone. 2 Ubiquinol + Oxygen + 8 H+ <=> 2 Ubiquinone + 2 H2O + 8 H+ (R11335, EC 7.1.1.3). Catalysed by cytochrome o ubiquinol oxidase subunit II: cyoA (HU724_013265), cyoA (HU724_023125); cytochrome o ubiquinol oxidase subunit I: cyoB (HU724_013260), cyoB (HU724_023120).
* meso-2,6-Diaminoheptanedioate <=> UDP-N-acetylmuramoyl-L-alanyl-gamma-D-glutamyl-meso-2,6-diaminopimelate. ATP + UDP-N-acetylmuramoyl-L-alanyl-D-glutamate + meso-2,6-Diaminoheptanedioate <=> ADP + Orthophosphate + UDP-N-acetylmuramoyl-L-alanyl-gamma-D-glutamyl-meso-2,6-diaminopimelate (R02788, EC 6.3.2.13). Catalysed by UDP-N-acetylmuramoyl-L-alanyl-D-glutamate--2,6-diaminopimelate ligase: HU724_023280.
* UDP-N-acetylmuramoyl-L-alanyl-gamma-D-glutamyl-meso-2,6-diaminopimelate <=> UDP-N-acetylmuramoyl-L-alanyl-D-glutamyl-6-carboxy-L-lysyl-D-alanyl-D-alanine. ATP + UDP-N-acetylmuramoyl-L-alanyl-gamma-D-glutamyl-meso-2,6-diaminopimelate + D-Alanyl-D-alanine <=> ADP + Orthophosphate + UDP-N-acetylmuramoyl-L-alanyl-D-glutamyl-6-carboxy-L-lysyl-D-alanyl-D-alanine (R04617, EC 6.3.2.10). Catalysed by UDP-N-acetylmuramoyl-tripeptide--D-alanyl-D-alanine ligase: HU724_023275.
* UDP-N-acetylmuramoyl-L-alanyl-D-glutamyl-6-carboxy-L-lysyl-D-alanyl-D-alanine <=> Undecaprenyl-diphospho-N-acetylmuramoyl-L-alanyl-D-glutamyl-meso-2,6-diaminopimeloyl-D-alanyl-D-alanine. UDP-N-acetylmuramoyl-L-alanyl-D-glutamyl-6-carboxy-L-lysyl-D-alanyl-D-alanine + di-trans,poly-cis-Undecaprenyl phosphate <=> UMP + Undecaprenyl-diphospho-N-acetylmuramoyl-L-alanyl-D-glutamyl-meso-2,6-diaminopimeloyl-D-alanyl-D-alanine (R05630, EC 2.7.8.13). Catalysed by phospho-N-acetylmuramoyl-pentapeptide-transferase: mraY (HU724_023270).
* Undecaprenyl-diphospho-N-acetylmuramoyl-L-alanyl-D-glutamyl-meso-2,6-diaminopimeloyl-D-alanyl-D-alanine <=> Undecaprenyl-diphospho-N-acetylmuramoyl-(N-acetylglucosamine)-L-alanyl-D-glutamyl-meso-2,6-diaminopimeloyl-D-alanyl-D-alanine. Undecaprenyl-diphospho-N-acetylmuramoyl-L-alanyl-D-glutamyl-meso-2,6-diaminopimeloyl-D-alanyl-D-alanine + UDP-N-acetyl-alpha-D-glucosamine <=> Undecaprenyl-diphospho-N-acetylmuramoyl-(N-acetylglucosamine)-L-alanyl-D-glutamyl-meso-2,6-diaminopimeloyl-D-alanyl-D-alanine + UDP (R05032, EC 2.4.1.227). Catalysed by UDP-N-acetylglucosamine--N-acetylmuramyl-(pentapeptide) pyrophosphoryl-undecaprenol N-acetylglucosamine transferase: murG (HU724_023255).
* UDP-glucose <=> D-Glucose 1-phosphate. UDP-glucose + H2O <=> UMP + D-Glucose 1-phosphate (R00287, EC 3.6.1.9). Catalysed by nucleoside triphosphate diphosphatase: mazG.
* Sucrose <=> D-Glucose + D-Fructose. Sucrose + H2O <=> D-Fructose + D-Glucose (R00801, EC 3.2.1.20). Catalysed by alpha-glucosidase: HU724_007620.
* alpha,alpha'-Trehalose 6-phosphate <=> D-Glucose. H2O + alpha,alpha'-Trehalose 6-phosphate <=> D-Glucose + D-Glucose 6-phosphate (R00837, EC 3.2.1.93). Catalysed by trehalose-6-phosphate hydrolase: treC (HU724_022840).
* Cellobiose <=> D-Glucose. Cellobiose + H2O <=> 2 D-Glucose (R00306, EC 3.2.1.21). Catalysed by beta-glucosidase: bglX.
* Cellodextrin <=> Cellobiose. Cellodextrin + (n-2) H2O <=> (n-2) D-Glucose + Cellobiose (R02887, EC 3.2.1.21). Catalysed by beta-glucosidase: bglX.
* beta-D-Glucoside <=> D-Glucose. beta-D-Glucoside + H2O <=> D-Glucose + ROH (R03527, EC 3.2.1.21). Catalysed by beta-glucosidase: bglX.
* D-Glucarate <=> 5-Dehydro-4-deoxy-D-glucarate. D-Glucarate <=> 5-Dehydro-4-deoxy-D-glucarate + H2O (R02752, EC 4.2.1.40). Catalysed by glucarate dehydratase: HU724_016820, gudD (HU724_018605).
* 5-Dehydro-4-deoxy-D-glucarate <=> 2,5-Dioxopentanoate. 5-Dehydro-4-deoxy-D-glucarate <=> 2,5-Dioxopentanoate + H2O + CO2 (R02279, EC 4.2.1.41). Catalysed by 5-dehydro-4-deoxyglucarate dehydratase: kdgD (HU724_005040).
* 2,5-Dioxopentanoate <=> 2-Oxoglutarate. 2,5-Dioxopentanoate + NAD+ + H2O <=> 2-Oxoglutarate + NADH + H+ (R11768, EC 1.2.1.-). Catalysed by alpha-ketoglutaric semialdehyde dehydrogenase: HU724_005045.
* D-Glucarate <=> 2-Dehydro-3-deoxy-D-glucarate. D-Glucarate <=> 2-Dehydro-3-deoxy-D-glucarate + H2O (R08056, EC 4.2.1.40). Catalysed by glucarate dehydratase: HU724_016820, gudD.
* L-Arabinonate <=> 2-Dehydro-3-deoxy-L-arabinonate. L-Arabinonate <=> 2-Dehydro-3-deoxy-L-arabinonate + H2O (R02522, EC 4.2.1.25). Catalysed by L-arabonate dehydrase: HU724_016485.
* L-Tryptophan <=> (Indol-3-yl)acetamide. L-Tryptophan + Oxygen <=> (Indol-3-yl)acetamide + CO2 + H2O (R00679, EC 1.13.12.3). Catalysed by tryptophan 2-monooxygenase: HU724_023385.
* (Indol-3-yl)acetamide <=> Indole-3-acetate. (Indol-3-yl)acetamide + H2O <=> Indole-3-acetate + Ammonia (R03096, EC 3.5.1.4). Catalysed by amidase: HU724_015355.
* 3-Indoleacetonitrile <=> Indole-3-acetate. 3-Indoleacetonitrile + 2 H2O <=> Indole-3-acetate + Ammonia (R03093, EC 3.5.5.1). Catalysed by nitrilase: HU724_014570.
* 4-Hydroxybenzoyl-CoA <=> 4-Hydroxybenzoate. 4-Hydroxybenzoyl-CoA + H2O <=> 4-Hydroxybenzoate + CoA (R01301, EC 3.1.2.23). Catalysed by 4-hydroxybenzoyl-CoA thioesterase: ybgC (HU724_021985).
* 3-Hydroxyanthranilate <=> Cinnavalininate. 2 3-Hydroxyanthranilate + 4 Oxygen <=> Cinnavalininate + 2 Superoxide + 2 Hydrogen peroxide + 2 H+ (R02670, EC 1.11.1.21, 1.11.1.6). Catalysed by catalase: katE (HU724_001320), HU724_018325, katB (HU724_024415), HU724_025210; catalase-peroxidase: katG.
* Nicotinate D-ribonucleotide <=> Nicotinate. Nicotinate D-ribonucleotide + Diphosphate + ADP + Orthophosphate <=> Nicotinate + 5-Phospho-alpha-D-ribose 1-diphosphate + ATP + H2O + H+ (R01724, EC 6.3.4.21). Catalysed by nicotinate phosphoribosyltransferase: pncB (HU724_003685).
* Nicotinate D-ribonucleotide <=> Deamino-NAD+. Deamino-NAD+ + H2O <=> AMP + Nicotinate D-ribonucleotide (R03004, EC 3.6.1.22, 3.6.1.9). Catalysed by NAD+ diphosphatase: nudC (HU724_014795); nucleoside triphosphate diphosphatase: mazG.
* Nicotinate D-ribonucleotide <=> Nicotinate D-ribonucleoside. Nicotinate D-ribonucleotide + H2O <=> Nicotinate D-ribonucleoside + Orthophosphate (R03346, EC 3.1.3.5). Catalysed by 5'-nucleotidase: HU724_020095; 5'/3'-nucleotidase: surE.
* NAD+ <=> NADP+. ATP + NAD+ <=> ADP + NADP+ (R00104, EC 2.7.1.23). Catalysed by NAD+ kinase: HU724_011495.
* NAD+ <=> NADP+. NADPH + NAD+ <=> NADP+ + NADH (R00112, EC 1.6.1.1). Catalysed by NAD(P) transhydrogenase: sthA (HU724_019425).
* NAD+ <=> NADP+. NADPH + NAD+ + H+ <=> NADP+ + NADH + H+ (R13176, EC 7.1.1.1). Catalysed by proton-translocating NAD(P)+ transhydrogenase subunit alpha: HU724_001560, HU724_001565, HU724_013935, HU724_013940; proton-translocating NAD(P)+ transhydrogenase subunit beta: HU724_001555, HU724_013945.
* dGDP <=> dGTP. dGTP + Pyruvate <=> dGDP + Phosphoenolpyruvate (R01858, EC 2.7.1.40). Catalysed by pyruvate kinase: pyk.
* dGDP <=> dGMP. ATP + dGMP <=> ADP + dGDP (R02090, EC 2.7.4.8). Catalysed by guanylate kinase: gmk.
* dCDP <=> dCMP. ATP + dCMP <=> ADP + dCDP (R01665, EC 2.7.4.25). Catalysed by CMP/dCMP kinase: cmk.
* 4-Methyl-2-oxopentanoate <=> L-Leucine. L-Leucine + H2O + NAD+ <=> 4-Methyl-2-oxopentanoate + Ammonia + NADH + H+ (R01088, EC 1.4.1.9). Catalysed by leucine dehydrogenase: HU724_005460.
* Links Enzyme N6-(lipoyl)lysine + 4-Methyl-2-oxopentanoate and [Dihydrolipoyllysine-residue (2-methylpropanoyl)transferase] S-(3-methylbutanoyl)dihydrolipoyllysine. 4-Methyl-2-oxopentanoate + Enzyme N6-(lipoyl)lysine <=> [Dihydrolipoyllysine-residue (2-methylpropanoyl)transferase] S-(3-methylbutanoyl)dihydrolipoyllysine + CO2 (R01702, EC 1.2.4.4). Catalysed by 2-oxoisovalerate dehydrogenase E1 component subunit alpha: HU724_017555; 2-oxoisovalerate dehydrogenase E1 component subunit beta: HU724_017560.
* GDP-mannose <=> GDP-D-mannuronate. GDP-mannose + H2O + 2 NAD+ <=> GDP-D-mannuronate + 2 NADH + 2 H+ (R00880, EC 1.1.1.132). Catalysed by GDP-mannose 6-dehydrogenase: HU724_005670.
* GDP-D-mannuronate <=> (beta-D-Mannuronate)n. GDP-D-mannuronate + (beta-D-Mannuronate)n <=> (beta-D-Mannuronate)n + GDP (R08692, EC 2.4.1.33). Catalysed by mannuronan synthase: alg8 (HU724_005665); mannuronan synthase: HU724_005660.
* (beta-D-Mannuronate)n <=> (Alginate)n (R08693, EC 5.1.3.37). Catalysed by mannuronan 5-epimerase: algG (HU724_005645).
* (Alginate)n <=> Oligouronide with 4-deoxy-alpha-L-erythro-hex-4-enopyranuronosyl group (R03706, EC 4.2.2.3). Catalysed by poly(beta-D-mannuronate) lyase: HU724_005635.
* L-Alanine <=> D-Alanine (R00401, EC 5.1.1.1). Catalysed by alanine racemase: alr (HU724_000045).
* Formate <=> CO2. Formate + NAD+ <=> H+ + CO2 + NADH (R00519, EC 1.17.1.9). Catalysed by formate dehydrogenase major subunit: fdnG (HU724_015420); formate dehydrogenase iron-sulfur subunit: fdxH (HU724_015415); formate dehydrogenase subunit gamma: HU724_015410.
* L-Citrulline <=> L-Arginine. L-Arginine + H2O <=> L-Citrulline + Ammonia (R00552, EC 3.5.3.6). Catalysed by arginine deiminase: arcA (HU724_021880).
* 4-Guanidinobutanamide <=> 4-Guanidinobutanoate. 4-Guanidinobutanamide + H2O <=> 4-Guanidinobutanoate + Ammonia (R03180, EC 3.5.1.4). Catalysed by amidase: HU724_015355.
* 4-Guanidinobutanoate <=> 4-Aminobutanoate. 4-Guanidinobutanoate + H2O <=> 4-Aminobutanoate + Urea (R01990, EC 3.5.3.7). Catalysed by guanidinobutyrase: speB (HU724_007965).
* L-Arginine <=> D-Arginine (R00567, EC 5.1.1.10). Catalysed by amino-acid racemase: HU724_014305.
* 4-Guanidinobutanal <=> 4-Guanidinobutanoate. 4-Guanidinobutanal + NAD+ + H2O <=> 4-Guanidinobutanoate + NADH + H+ (R03177, EC 1.2.1.54). Catalysed by 4-guanidinobutyraldehyde dehydrogenase / NAD-dependent aldehyde dehydrogenase: HU724_000095, HU724_017445.
* L-Arginine <=> 5-Guanidino-2-oxopentanoate. L-Arginine + Pyruvate <=> 5-Guanidino-2-oxopentanoate + L-Alanine (R08197, EC 2.6.1.84). Catalysed by arginine:pyruvate transaminase: HU724_015855.
* Indole <=> L-Tryptophan. L-Serine + Indole <=> L-Tryptophan + H2O (R00674, EC 4.2.1.20). Catalysed by tryptophan synthase alpha chain: trpA; tryptophan synthase beta chain: trpB.
* 3-Dehydroshikimate <=> Shikimate. Shikimate + PQQ <=> 3-Dehydroshikimate + PQQH2 (R02415, EC 1.1.5.8). Catalysed by quinate dehydrogenase (quinone): HU724_015325.
* 3-Dehydroshikimate <=> Shikimate. Shikimate + NAD+ <=> 3-Dehydroshikimate + NADH + H+ (R06847, EC 1.1.1.24). Catalysed by quinate/shikimate dehydrogenase (NAD+): HU724_024500.
* Pyridoxal phosphate <=> Pyridoxamine phosphate. Pyridoxamine phosphate + H2O + Oxygen <=> Pyridoxal phosphate + Ammonia + Hydrogen peroxide (R00277, EC 1.4.3.5). Catalysed by pyridoxamine 5'-phosphate oxidase: pdxH.
* Pyridoxamine phosphate <=> Pyridoxamine. ATP + Pyridoxamine <=> ADP + Pyridoxamine phosphate (R02493, EC 2.7.1.35). Catalysed by pyridoxine kinase: pdxY.
* D-Glucono-1,5-lactone <=> beta-D-Glucose. beta-D-Glucose + NAD+ <=> D-Glucono-1,5-lactone + NADH + H+ (R01520, EC 1.1.1.47). Catalysed by glucose 1-dehydrogenase: HU724_009955.
* D-Glucono-1,5-lactone <=> beta-D-Glucose. beta-D-Glucose + NADP+ <=> D-Glucono-1,5-lactone + NADPH + H+ (R01521, EC 1.1.1.47). Catalysed by glucose 1-dehydrogenase: HU724_009955.
* D-Glucono-1,5-lactone <=> D-Glucose. D-Glucose + Ubiquinone <=> D-Glucono-1,5-lactone + Ubiquinol (R06620, EC 1.1.5.2). Catalysed by quinoprotein glucose dehydrogenase: HU724_022790.
* D-Gluconic acid <=> 6-Phospho-D-gluconate. ATP + D-Gluconic acid <=> ADP + 6-Phospho-D-gluconate (R01737, EC 2.7.1.12). Catalysed by gluconokinase: HU724_021660.
* O-Phospho-L-serine <=> L-Cysteine. O-Phospho-L-serine + Hydrogen sulfide <=> L-Cysteine + Orthophosphate (R07274, EC 2.5.1.47). Catalysed by cysteine synthase: HU724_006970, cysK.
* Tryptamine <=> Indole-3-acetaldehyde. Tryptamine + H2O + Oxygen <=> Indole-3-acetaldehyde + Ammonia + Hydrogen peroxide (R02173, EC 1.4.3.4). Catalysed by monoamine oxidase: HU724_026380.
* Thymine <=> Thymidine. Thymidine + Orthophosphate <=> Thymine + 2-Deoxy-D-ribose 1-phosphate (R01570, EC 2.4.2.2). Catalysed by purine/pyrimidine-nucleoside phosphorylase: HU724_019830.
* dTTP <=> dTMP. dTTP + H2O <=> dTMP + Diphosphate (R11323, EC 3.6.1.9). Catalysed by nucleoside triphosphate diphosphatase: mazG.
* dTMP <=> Thymine. dTMP + H2O <=> Thymine + 2-Deoxy-D-ribose 1-phosphate (R12956, EC 3.2.2.10). Catalysed by pyrimidine/purine-5'-nucleotide nucleosidase: ppnN.
* Thymidine <=> dTMP. dTMP + H2O <=> Thymidine + Orthophosphate (R01569, EC 3.1.3.5). Catalysed by 5'-nucleotidase: HU724_020095; 5'/3'-nucleotidase: surE.
* 7,8-Diaminononanoate <=> 8-Amino-7-(carboxyamino)nonanoate. 7,8-Diaminononanoate + CO2 <=> 8-Amino-7-(carboxyamino)nonanoate (R12933, EC 6.3.3.3). Catalysed by dethiobiotin synthetase: bioD.
* 3-Hydroxypimeloyl-CoA <=> 3-Oxopimeloyl-CoA. 3-Hydroxypimeloyl-CoA + NAD+ <=> 3-Oxopimeloyl-CoA + NADH + H+ (R05305, EC 1.1.1.35). Catalysed by 3-hydroxyacyl-CoA dehydrogenase / enoyl-CoA hydratase / 3-hydroxybutyryl-CoA epimerase: HU724_009420; 3-hydroxyacyl-CoA dehydrogenase / enoyl-CoA hydratase / 3-hydroxybutyryl-CoA epimerase / enoyl-CoA isomerase: fadB.
* 3-Oxopimeloyl-CoA <=> Glutaryl-CoA. 3-Oxopimeloyl-CoA + CoA <=> Glutaryl-CoA + Acetyl-CoA (R05586, EC 2.3.1.16). Catalysed by acetyl-CoA acyltransferase: fadA, HU724_020485.
* Biotin <=> Biotinyl-5'-AMP. ATP + Biotin <=> Diphosphate + Biotinyl-5'-AMP (R01074, EC 6.3.4.15). Catalysed by BirA family transcriptional regulator, biotin operon repressor / biotin---[acetyl-CoA-carboxylase] ligase: HU724_025450.
* Biotinyl-5'-AMP <=> Holo-[carboxylase]. Biotinyl-5'-AMP + Apo-[carboxylase] <=> AMP + Holo-[carboxylase] (R05145, EC 6.3.4.15). Catalysed by BirA family transcriptional regulator, biotin operon repressor / biotin---[acetyl-CoA-carboxylase] ligase: HU724_025450.
* (S)-Allantoin <=> (R)(-)-Allantoin (R03925, EC 5.1.99.3). Catalysed by allantoin racemase: HU724_009525.
* (S)-Ureidoglycolate <=> Urea. (S)-Ureidoglycolate <=> Glyoxylate + Urea (R00776, EC 4.3.2.3). Catalysed by ureidoglycolate lyase: HU724_009235.
* Urea <=> Urea-1-carboxylate. ATP + Urea + HCO3- <=> ADP + Orthophosphate + Urea-1-carboxylate (R00774, EC 6.3.4.6). Catalysed by urea/guanidine carboxylase: uca (HU724_007395).
* Urea-1-carboxylate <=> CO2. Urea-1-carboxylate + H2O <=> 2 CO2 + 2 Ammonia (R00005, EC 3.5.1.54). Catalysed by allophanate hydrolase: atzF (HU724_007390).
* Urea <=> HCO3-. Urea + 2 H2O <=> HCO3- + 2 Ammonia (R13420, EC 3.5.1.5). Catalysed by urease subunit alpha: ureC (HU724_003830); urease subunit beta: HU724_003835; urease subunit gamma: ureA (HU724_003850).
* HCO3- <=> CO2. HCO3- + H+ <=> CO2 + H2O (R10092, EC 4.2.1.1). Catalysed by carbonic anhydrase: HU724_001400, HU724_017065, can (HU724_023805).
* alpha-Maltose 1-phosphate <=> Amylose. alpha-Maltose 1-phosphate + Amylose(n) <=> Orthophosphate + Amylose(n+2) (R09994, EC 2.4.99.16). Catalysed by starch synthase (maltosyl-transferring): HU724_014385.
* Starch <=> Dextrin. Starch <=> Dextrin + Maltose (R02112, EC 3.2.1.1). Catalysed by alpha-amylase: HU724_018880; maltose alpha-D-glucosyltransferase / alpha-amylase: HU724_007615, treS (HU724_014390).
* Maltodextrin <=> Maltose. Maltodextrin + H2O <=> Maltose (R11262, EC 3.2.1.1). Catalysed by alpha-amylase: HU724_018880; maltose alpha-D-glucosyltransferase / alpha-amylase: HU724_007615, treS.
* Maltose <=> D-Glucose. Maltose + H2O <=> 2 D-Glucose (R00028, EC 3.2.1.20). Catalysed by alpha-glucosidase: HU724_007620.
* Maltose <=> alpha,alpha-Trehalose (R01557, EC 5.4.99.16). Catalysed by maltose alpha-D-glucosyltransferase / alpha-amylase: HU724_007615, treS.
* Maltose <=> D-Glucose. Amylose + n D-Glucose <=> n Maltose (R05196, EC 2.4.1.25). Catalysed by 4-alpha-glucanotransferase: malQ.
* S-Adenosyl-L-homocysteine <=> S-Inosyl-L-homocysteine. S-Adenosyl-L-homocysteine + H2O <=> S-Inosyl-L-homocysteine + Ammonia (R00193, EC 3.5.4.28). Catalysed by 5-methylthioadenosine/S-adenosylhomocysteine deaminase: HU724_020410.
* Tetrahydrobiopterin <=> 4a-Hydroxytetrahydrobiopterin. L-Phenylalanine + Tetrahydrobiopterin + Oxygen <=> L-Tyrosine + 4a-Hydroxytetrahydrobiopterin (R07211, EC 1.14.16.1). Catalysed by phenylalanine-4-hydroxylase: phhA.
* 4a-Hydroxytetrahydrobiopterin <=> Dihydrobiopterin. 4a-Hydroxytetrahydrobiopterin <=> Dihydrobiopterin + H2O (R04734, EC 4.2.1.96). Catalysed by 4a-hydroxytetrahydrobiopterin dehydratase: HU724_008170.
* Tetrahydrobiopterin <=> 7,8-Dihydrobiopterin. Tetrahydrobiopterin + NADP+ <=> 7,8-Dihydrobiopterin + NADPH + H+ (R11765, EC 1.5.1.3). Catalysed by dihydrofolate reductase: HU724_026740.
* O-Acetyl-L-serine <=> S-Sulfo-L-cysteine. O-Acetyl-L-serine + Thiosulfate <=> S-Sulfo-L-cysteine + Acetate (R03132, EC 2.5.1.144). Catalysed by S-sulfo-L-cysteine synthase (O-acetyl-L-serine-dependent): cysM (HU724_021120).
* Naringenin <=> Naringenin 7-O-beta-D-glucoside. Naringenin 7-O-beta-D-glucoside + H2O <=> Naringenin + beta-D-Glucose (R13081, EC 3.2.1.21). Catalysed by beta-glucosidase: bglX.
* Tyramine <=> 4-Hydroxyphenylacetaldehyde. Tyramine + H2O + Oxygen <=> 4-Hydroxyphenylacetaldehyde + Ammonia + Hydrogen peroxide (R02382, EC 1.4.3.4). Catalysed by monoamine oxidase: HU724_026380.
* (S)-4-Hydroxymandelonitrile <=> Dhurrin. Dhurrin + H2O <=> (S)-4-Hydroxymandelonitrile + beta-D-Glucose (R10035, EC 3.2.1.21). Catalysed by beta-glucosidase: bglX.
* Galactosylceramide <=> Sulfatide. Sulfatide + H2O <=> Galactosylceramide + Sulfate (R04856, EC 3.1.6.1). Catalysed by arylsulfatase: HU724_001930.
* Reduced FMN <=> FMN. Reduced FMN + NADP+ <=> FMN + NADPH + H+ (R05706, EC 1.5.1.38). Catalysed by FMN reductase: ssuE.
* Reduced FMN <=> Dimethylbenzimidazole. Reduced FMN + Oxygen <=> Dimethylbenzimidazole + D-Erythrose 4-phosphate + H2O (R09083, EC 1.13.11.79). Catalysed by 5,6-dimethylbenzimidazole synthase: bluB (HU724_008900).
* Reduced FMN <=> Prenylated FMNH2. Dimethylallyl phosphate + Reduced FMN <=> Prenylated FMNH2 + Orthophosphate (R11225, EC 2.5.1.129). Catalysed by flavin prenyltransferase: ubiX.
* Formaldehyde <=> Formate. Formaldehyde + NAD+ + H2O <=> Formate + NADH + H+ (R00604, EC 1.2.1.46). Catalysed by glutathione-independent formaldehyde dehydrogenase: fdhA (HU724_025985).
* S-(Hydroxymethyl)glutathione <=> S-Formylglutathione. S-(Hydroxymethyl)glutathione + NAD+ <=> S-Formylglutathione + NADH + H+ (R06983, EC 1.1.1.284). Catalysed by S-(hydroxymethyl)glutathione dehydrogenase / alcohol dehydrogenase: HU724_006465.
* S-Formylglutathione <=> Formate. S-Formylglutathione + H2O <=> Formate + Glutathione (R00527, EC 3.1.2.12). Catalysed by S-formylglutathione hydrolase: fghA (HU724_006470).
* D-Galacturonate <=> D-Galactaro-1,5-lactone. D-Galacturonate + NAD+ <=> D-Galactaro-1,5-lactone + NADH + H+ (R10841, EC 1.1.1.203). Catalysed by uronate dehydrogenase: HU724_017505.
* Molybdoenzyme molybdenum cofactor <=> Guanylyl molybdenum cofactor. Molybdoenzyme molybdenum cofactor + GTP <=> Guanylyl molybdenum cofactor + Diphosphate (R11581, EC 2.7.7.77). Catalysed by molybdenum cofactor guanylyltransferase: mobA (HU724_019880).
* Molybdoenzyme molybdenum cofactor <=> Cytidylyl molybdenum cofactor. Molybdoenzyme molybdenum cofactor + CTP <=> Cytidylyl molybdenum cofactor + Diphosphate (R11582, EC 2.7.7.76). Catalysed by molybdenum cofactor cytidylyltransferase: HU724_020840.
* Dopamine <=> 3,4-Dihydroxyphenylacetaldehyde. Dopamine + H2O + Oxygen <=> 3,4-Dihydroxyphenylacetaldehyde + Ammonia + Hydrogen peroxide (R04300, EC 1.4.3.4). Catalysed by monoamine oxidase: HU724_026380.
* 3-Methoxytyramine <=> 3-Methoxy-4-hydroxyphenylacetaldehyde. 3-Methoxytyramine + H2O + Oxygen <=> 3-Methoxy-4-hydroxyphenylacetaldehyde + Hydrogen peroxide + Ammonia (R04890, EC 1.4.3.4). Catalysed by monoamine oxidase: HU724_026380.
* 5-Oxoproline <=> L-Glutamate. ATP + 5-Oxoproline + 2 H2O <=> ADP + Orthophosphate + L-Glutamate (R00251, EC 3.5.2.9). Catalysed by 5-oxoprolinase (ATP-hydrolysing) subunit A: HU724_007745; 5-oxoprolinase (ATP-hydrolysing) subunit B: pxpB (HU724_007750); 5-oxoprolinase (ATP-hydrolysing) subunit C: HU724_007755.
* Propanoate <=> Propanoyl-CoA. ATP + Propanoate + CoA <=> AMP + Diphosphate + Propanoyl-CoA (R00925, EC 6.2.1.1). Catalysed by acetyl-CoA synthetase: HU724_014845, acs.
* myo-Inositol 4-phosphate <=> myo-Inositol. myo-Inositol 4-phosphate + H2O <=> myo-Inositol + Orthophosphate (R01186, EC 3.1.3.25). Catalysed by myo-inositol-1(or 4)-monophosphatase: HU724_023005.
* Agmatine <=> N-Carbamoylputrescine. Agmatine + H2O <=> N-Carbamoylputrescine + Ammonia (R01416, EC 3.5.3.12). Catalysed by agmatine deiminase: aguA (HU724_002330).
* N-Carbamoylputrescine <=> Putrescine. N-Carbamoylputrescine + H2O <=> Putrescine + CO2 + Ammonia (R01152, EC 3.5.1.53). Catalysed by N-carbamoylputrescine amidase: aguB (HU724_002325).
